One subsystem of 519441.6 (emmamglass/Bacterial_Pathogens_GENRE_Database), a genome-scale metabolic model of Streptobacillus moniliformis DSM 12112: 60 reactions and 55 genes.
The model file names no subsystems; reactions are grouped by the subsystem or pathway that their identifiers have in BiGG, VMH, KEGG or MetaCyc, so a group may be only a fragment of its pathway.
The model names genes by KEGG entries, such as smf:Smon_0332. These are probably homologs, not this organism's own genes.

reaction | equation | compartment | EC | gene rule | PMID
Deoxycytidine Triphosphate:Dna Deoxynucleotidyltransferase (Dna-Directed) | PPi => dCTP | cytosol | 2.7.7.7 | smf:Smon_0332 or mzh:Mzhil_0955 or bcad:DBX24_07455 or smf:Smon_0578 or smf:Smon_1103 or smf:Smon_1474 or smf:Smon_0741 or smf:Smon_0754 or smf:Smon_0366 or cau:Caur_1621 or chon:NIES4102_01460 or sti:Sthe_0940 or smf:Smon_0637 | -
dCTP:cytidine 5'-phosphotransferase | dCTP + Cytidine <=> CMP + H+ + dCDP | cytosol | 2.7.1.48 | smf:Smon_0315 | -
2'-Deoxycytidine diphosphate:oxidized-thioredoxin 2'-oxidoreductase | CDP + trdrd <=> dCDP + H2O + trdox | cytosol | 1.17.4.1 | saf:SULAZ_0115 or smf:Smon_0542 or pzi:CWO85_01355 or smf:Smon_0541 | -
dCTP:uridine 5'-phosphotransferase | Uridine + dCTP <=> H+ + UMP + dCDP | cytosol | 2.7.1.48 | smf:Smon_0315 | -
Ump Kinase | UMP + ATP + H+ <=> UDP + ADP | cytosol | 2.7.4.14, 2.7.4.22, 2.7.4.4 | smf:Smon_0215 or smf:Smon_0934 | -
Rxnqt-4150 | H2O + UMP => Uridine + Phosphate | cytosol | 3.1.3.5 | bthv:CQJ30_17140 or pib:BBD41_12620 or smf:Smon_0538 or ccb:Clocel_2460 | -
ITP:uridine 5'-phosphotransferase | ITP + Uridine <=> IDP + H+ + UMP | cytosol | 2.7.1.48 | smf:Smon_0315 | -
ITP:cytidine 5'-phosphotransferase | ITP + Cytidine <=> CMP + H+ + IDP | cytosol | 2.7.1.48 | smf:Smon_0315 | -
dUTP:uridine 5'-phosphotransferase | Uridine + dUTP <=> H+ + UMP + dUDP | cytosol | 2.7.1.48 | smf:Smon_0315 | -
dGTP:uridine 5'-phosphotransferase | dGTP + Uridine <=> H+ + UMP + dGDP | cytosol | 2.7.1.48 | smf:Smon_0315 | -
GTP:uridine 5'-phosphotransferase | GTP + Uridine <=> GDP + H+ + UMP | cytosol | 2.7.1.48 | smf:Smon_0315 | -
UTP:uridine 5'-phosphotransferase | UTP + Uridine <=> UDP + H+ + UMP | cytosol | 2.7.1.48 | smf:Smon_0315 | -
dTTP:uridine 5'-phosphotransferase | Uridine + TTP <=> H+ + UMP + dTDP | cytosol | 2.7.1.48 | smf:Smon_0315 | -
ATP:uridine 5'-phosphotransferase | ATP + Uridine <=> ADP + H+ + UMP | cytosol | 2.7.1.48 | smf:Smon_0315 | -
dATP:uridine 5'-phosphotransferase | dATP + Uridine <=> H+ + UMP + dADP | cytosol | 2.7.1.48 | smf:Smon_0315 | -
dATP:cytidine 5'-phosphotransferase | dATP + Cytidine <=> CMP + H+ + dADP | cytosol | 2.7.1.48 | smf:Smon_0315 | -
dTTP:cytidine 5'-phosphotransferase | TTP + Cytidine <=> dTDP + CMP + H+ | cytosol | 2.7.1.48 | smf:Smon_0315 | -
Thymidylate Kinase | ATP + H+ + dTMP <=> ADP + dTDP | cytosol | 2.7.4.12, 2.7.4.13, 2.7.4.9 | smf:Smon_1069 | -
dGTP:cytidine 5'-phosphotransferase | dGTP + Cytidine <=> CMP + H+ + dGDP | cytosol | 2.7.1.48 | smf:Smon_0315 | -
2'-Deoxyuridine 5'-diphosphate:oxidized-thioredoxin | UDP + trdrd <=> dUDP + H2O + trdox | cytosol | 1.17.4.1 | saf:SULAZ_0115 or smf:Smon_0542 or pzi:CWO85_01355 or smf:Smon_0541 | -
dUTP:cytidine 5'-phosphotransferase | dUTP + Cytidine <=> CMP + H+ + dUDP | cytosol | 2.7.1.48 | smf:Smon_0315 | -
ATP:dUMP phosphotransferase | ATP + H+ + dUMP <=> ADP + dUDP | cytosol | 2.7.4.4, 2.7.4.9 | smf:Smon_1069 | -
Thioredoxin Reductase (Nadph) | trdox + NADPH + H+ <=> trdrd + NADP | cytosol | 1.6.4.5, 1.8.1.9 | asoc:CB4_00760 or msal:DSM43276_02439 or smf:Smon_0720 | -
Uridine:Phosphate Alpha-D-Ribosyltransferase | Phosphate + Uridine <=> Uracil + Ribose 1-phosphate | cytosol | 2.4.2.2, 2.4.2.3 | smf:Smon_0508 | -
deoxyuridine:orthophosphate 2-deoxy-D-ribosyltransferase | Phosphate + Deoxyuridine <=> Uracil + deoxyribose-1-phosphate | cytosol | 2.4.2.1, 2.4.2.23, 2.4.2.3 | smf:Smon_0510 or smf:Smon_0760 or smf:Smon_0508 | -
5-ribosyluracil 5-phosphate synthetase | Uracil + ribose-5-phosphate <=> Pseudouridine 5'-phosphate + H2O | cytosol | 3.2.-.-, 4.2.1.70 | smf:Smon_0554 | -
ATP:pseudouridine 5'-phosphotransferase | Pseudouridine + ATP <=> ADP + H+ + Pseudouridine 5'-phosphate | cytosol | 2.7.1.83 | smf:Smon_0555 | -
UMP diphosphorylase | Uracil + PRPP => PPi + H+ + UMP | cytosol | 2.4.2.9 | smf:Smon_0525 | -
Thymidine:Phosphate Deoxy-Alpha-D-Ribosyltransferase | Phosphate + Thymidine <=> Thymine + deoxyribose-1-phosphate | cytosol | 2.4.2.2, 2.4.2.4 | smf:Smon_0508 | -
Cytidine:orthophosphate alpha-D-ribosyltransferase | Cytosine + Ribose 1-phosphate => Phosphate + Cytidine | cytosol | 2.4.2.2 | smf:Smon_0508 | -
UTP:cytidine 5'-phosphotransferase | UTP + Cytidine <=> UDP + CMP + H+ | cytosol | 2.7.1.48 | smf:Smon_0315 | -
ATP:cytidine 5'-phosphotransferase | ATP + Cytidine <=> ADP + CMP + H+ | cytosol | 2.7.1.-, 2.7.1.213, 2.7.1.48 | smf:Smon_0315 | -
GTP:cytidine 5'-phosphotransferase | GTP + Cytidine <=> GDP + CMP + H+ | cytosol | 2.7.1.-, 2.7.1.48 | smf:Smon_0315 | -
Cytidine Deaminase | H2O + H+ + Cytidine <=> NH3 + Uridine | cytosol | 3.5.4.5 | smf:Smon_0511 | -
Cytidylate Kinase | ATP + H+ + dCMP <=> ADP + dCDP | cytosol | 2.7.4.14, 2.7.4.25 | smf:Smon_0934 | -
Deoxythymidine Triphosphate:Dna Deoxynucleotidyltransferase (Dna-Directed) | PPi => TTP | cytosol | 2.7.7.7 | smf:Smon_0332 or mzh:Mzhil_0955 or bcad:DBX24_07455 or smf:Smon_0578 or smf:Smon_1103 or smf:Smon_1474 or smf:Smon_0741 or smf:Smon_0754 or smf:Smon_0366 or cau:Caur_1621 or chon:NIES4102_01460 or sti:Sthe_0940 or smf:Smon_0637 | -
UTP:RNA uridylyltransferase | PPi => UTP | cytosol | 2.7.7.48, 2.7.7.52, 2.7.7.6 | smf:Smon_1036 or smf:Smon_0481 or smf:Smon_0341 or coo:CCU_27490 or smf:Smon_0482 or smf:Smon_0484 | -
CTP synthase | H2O + ATP + L-Glutamine + UTP => ADP + Phosphate + L-Glutamate + CTP + 2 H+ | cytosol | 6.3.4.2 | smf:Smon_0040 or hhm:BN341_18130 | -
Utp:Ammonia Ligase (Adp-Forming) | ATP + NH3 + UTP => ADP + Phosphate + CTP + 2 H+ | cytosol | 6.3.4.2 | smf:Smon_0040 or hhm:BN341_18130 | -
Ctp:Rna Cytidylyltransferase (Dna-Directed) | PPi => CTP | cytosol | 2.7.7.48, 2.7.7.6 | smf:Smon_1036 or smf:Smon_0481 or smf:Smon_0341 or coo:CCU_27490 or smf:Smon_0482 or smf:Smon_0484 | -
Dutp Pyrophosphatase | dUTP + H2O => dUMP + PPi + 2 H+ | cytosol | 3.6.1.19, 3.6.1.23 | smf:Smon_0589 or smf:Smon_1118 or gct:GC56T3_0826 or ntr:B0W44_04475 | -
Dcmp Aminohydrolase | dCMP + H2O + H+ <=> NH3 + dUMP | cytosol | 3.5.4.12 | smf:Smon_0918 | -
5'-Nucleotidase (Dump) | H2O + dUMP => Deoxyuridine + Phosphate | cytosol | 3.1.3.5 | bthv:CQJ30_17140 or pib:BBD41_12620 or smf:Smon_0538 or ccb:Clocel_2460 | -
ATP:deoxyuridine 5'-phosphotransferase | ATP + Deoxyuridine <=> ADP + H+ + dUMP | cytosol | 2.7.1.21 | smf:Smon_0750 | -
Deoxycytidine aminohydrolase | H2O + H+ + Deoxycytidine <=> NH3 + Deoxyuridine | cytosol | 3.5.4.14, 3.5.4.5 | smf:Smon_0511 | -
2',3'-Cyclic UMP 3'-nucleotidohydrolase | 2',3'-Cyclic UMP + H2O <=> 3'-UMP + H+ | cytosol | 3.1.4.16 | bthv:CQJ30_17140 or pib:BBD41_12620 or ccb:Clocel_2460 | -
3'-nucleotidase (3'-UMP) | H2O + 3'-UMP => Phosphate + Uridine | cytosol | 3.1.3.6 | bthv:CQJ30_17140 or pib:BBD41_12620 or ccb:Clocel_2460 | -
Cytidine-5'-Monophosphate Phosphohydrolase | CMP + H2O => Cytidine + Phosphate | cytosol | 3.1.3.5, 3.1.3.91 | bthv:CQJ30_17140 or pib:BBD41_12620 or smf:Smon_0538 or ccb:Clocel_2460 | -
2',3'-Cyclic CMP 3'-nucleotidohydrolase | 2',3'-Cyclic CMP + H2O <=> 3'-CMP + H+ | cytosol | 3.1.4.16 | bthv:CQJ30_17140 or pib:BBD41_12620 or ccb:Clocel_2460 | -
3'-nucleotidase (3'-cMP) | H2O + 3'-CMP => Phosphate + Cytidine | cytosol | 3.1.3.6 | bthv:CQJ30_17140 or pib:BBD41_12620 or ccb:Clocel_2460 | -
3-Hydroxypropionate:Nadp+ Oxidoreductase | Hydracrylic acid + NADP <=> 3-Oxopropanoate + NADPH + H+ | cytosol | 1.1.1.-, 1.1.1.298 | rox:BV494_25600 | -
Polyribonucleotide:Phosphate Uridylyltransferase | Phosphate => UDP | cytosol | 2.7.7.8 | smf:Smon_0398 or marr:BKP56_08230 | -
Polyribonucleotide:Phosphate Cytidylyltransferase | Phosphate => CDP | cytosol | 2.7.7.8 | smf:Smon_0398 or marr:BKP56_08230 | -
Cytidylate Kinase | ATP + CMP + H+ <=> ADP + CDP | cytosol | 2.7.4.14, 2.7.4.25 | smf:Smon_0934 | -
R09982 | (2Z)-3-aminoprop-2-enoate => (2Z)-3-aminoprop-2-eneperoxoic acid | cytosol | - | rpx:Rpdx1_4362 | -
(S)-Dihydroorotate:Nad+ Oxidoreductase | S-Dihydroorotate + NAD <=> Orotate + NADH + H+ | cytosol | 1.3.1.14, 1.3.3.2 | tsn:W908_08745 | -
5'-Nucleotidase (Dcmp) | H2O + dCMP => Deoxycytidine + Phosphate | cytosol | 3.1.3.-, 3.1.3.5 | bthv:CQJ30_17140 or pib:BBD41_12620 or smf:Smon_0538 or ccb:Clocel_2460 | -
ATP:deoxycitidine 5'-phosphotransferase | ATP + Deoxycytidine <=> ADP + H+ + dCMP | cytosol | 2.7.1.145, 2.7.1.74 | sns:VC03_03465 | -
5'-nucleotidase (dTMP) | dTMP + H2O => Thymidine + Phosphate | cytosol | 3.1.3.35, 3.1.3.5 | bthv:CQJ30_17140 or pib:BBD41_12620 or smf:Smon_0538 or ccb:Clocel_2460 | -
ATP:thymidine 5'-phosphotransferase | Thymidine + ATP <=> dTMP + ADP + H+ | cytosol | 2.7.1.21 | smf:Smon_0750 | -

Genes: smf:Smon_0215, smf:Smon_0934, smf:Smon_0332, mzh:Mzhil_0955, bcad:DBX24_07455, smf:Smon_0578, smf:Smon_1103, smf:Smon_1474, smf:Smon_0741, smf:Smon_0754, smf:Smon_0366, cau:Caur_1621, chon:NIES4102_01460, sti:Sthe_0940, smf:Smon_0637, asoc:CB4_00760, msal:DSM43276_02439, smf:Smon_0720, smf:Smon_1036, smf:Smon_0481, smf:Smon_0341, coo:CCU_27490, smf:Smon_0482, smf:Smon_0484, smf:Smon_0589, smf:Smon_1118, gct:GC56T3_0826, ntr:B0W44_04475, smf:Smon_0918, bthv:CQJ30_17140, pib:BBD41_12620, smf:Smon_0538, ccb:Clocel_2460, smf:Smon_0510, smf:Smon_0760, smf:Smon_0508, saf:SULAZ_0115, smf:Smon_0542, pzi:CWO85_01355, smf:Smon_0541, smf:Smon_0750, rox:BV494_25600, smf:Smon_0315, smf:Smon_0398, marr:BKP56_08230, rpx:Rpdx1_4362, sns:VC03_03465, smf:Smon_0554, tsn:W908_08745, smf:Smon_0525, smf:Smon_0511, smf:Smon_0555, smf:Smon_0040, hhm:BN341_18130, smf:Smon_1069

Subsystem: Pyrimidine metabolism